draft (Fxe/biomodels): Fatty acid biosynthesis
Organism: an organism or community that the file does not name
39 reactions.

1. Oleoyl-[acyl-carrier protein] hydrolase (R01706), EC 2.3.1.85, 2.3.1.86
   H2O + Hexadecanoyl-(acp) <=> Acyl-carrier protein + Hexadecanoic acid  (cytoplasm)

2. acetyl-CoA:[acyl-carrier-protein] S-acetyltransferase (R01624), EC 2.3.1.180, 2.3.1.38, 2.3.1.85, 2.3.1.86
   Acetyl-CoA + Acyl-carrier protein => CoA + Acetyl-(acyl-carrier protein)  (cytoplasm)

3. Acyl-[acyl-carrier-protein]:malonyl-[acyl-carrier-protein] C-acyltransferase (R04355), EC 2.3.1.179, 2.3.1.180, 2.3.1.41, 2.3.1.85, 2.3.1.86
   Malonyl-(acyl-carrier protein) + Acetyl-(acyl-carrier protein) => CO2 + Acyl-carrier protein + Acetoacetyl-(acp)  (cytoplasm)

4. (3R)-3-Hydroxybutanoyl-[acyl-carrier protein]:NADP+ oxidoreductase (R04533), EC 1.1.1.100, 2.3.1.85, 2.3.1.86
   NADP+ + (3R)-3-Hydroxybutanoyl-(acyl-carrier protein) <=> NADPH + H+ + Acetoacetyl-(acp)  (cytoplasm)

5. Malonyl-CoA:[acyl-carrier-protein] S-malonyltransferase (R01626), EC 2.3.1.39, 2.3.1.85, 2.3.1.86
   Malonyl-CoA + Acyl-carrier protein => CoA + Malonyl-(acyl-carrier protein)  (cytoplasm)

6. dodecanoyl-[acyl-carrier-protein]:malonyl-[acyl-carrier-protein] C-acyltransferase (R04726), EC 2.3.1.179, 2.3.1.180, 2.3.1.41, 2.3.1.85, 2.3.1.86
   Malonyl-(acyl-carrier protein) + Dodecanoyl-(acyl-carrier protein) => CO2 + Acyl-carrier protein + 3-Oxotetradecanoyl-(acp)  (cytoplasm)

7. (3R)-3-Hydroxytetradecanoyl-[acyl-carrier-protein]:NADP+ oxidoreductase (R04566), EC 1.1.1.100, 2.3.1.85, 2.3.1.86
   NADP+ + (3R)-3-Hydroxytetradecanoyl-(acyl-carrier protein) <=> NADPH + H+ + 3-Oxotetradecanoyl-(acp)  (cytoplasm)

8. butyryl-[acyl-carrier protein]:malonyl-[acyl-carrier-protein] C-acyltransferase (R04952), EC 2.3.1.179, 2.3.1.180, 2.3.1.41, 2.3.1.85, 2.3.1.86
   Malonyl-(acyl-carrier protein) + Butyryl-(acp) => CO2 + Acyl-carrier protein + 3-Oxohexanoyl-(acp)  (cytoplasm)

9. (3R)-3-Hydroxyhexanoyl-[acyl-carrier-protein]:NADP+ oxidoreductase (R04953), EC 1.1.1.100, 2.3.1.85, 2.3.1.86
   NADP+ + (R)-3-Hydroxyhexanoyl-(acp) <=> NADPH + H+ + 3-Oxohexanoyl-(acp)  (cytoplasm)

10. hexanoyl-[acyl-carrier protein]:malonyl-[acyl-carrier-protein] C-acyltransferase (R04957), EC 2.3.1.179, 2.3.1.180, 2.3.1.41, 2.3.1.85, 2.3.1.86
   Malonyl-(acyl-carrier protein) + Hexanoyl-(acp) => CO2 + Acyl-carrier protein + 3-Oxooctanoyl-(acp)  (cytoplasm)

11. (3R)-3-Hydroxyoctanoyl-[acyl-carrier-protein]:NADP+ oxidoreductase (R04536), EC 1.1.1.100, 2.3.1.85, 2.3.1.86
   NADP+ + (3R)-3-Hydroxyoctanoyl-(acyl-carrier protein) <=> NADPH + H+ + 3-Oxooctanoyl-(acp)  (cytoplasm)

12. Octanoyl-[acyl-carrier protein]:malonyl-[acyl-carrier-protein] C-acyltransferase (R04960), EC 2.3.1.179, 2.3.1.180, 2.3.1.41, 2.3.1.85, 2.3.1.86
   Malonyl-(acyl-carrier protein) + Octanoyl-(acp) => CO2 + Acyl-carrier protein + 3-Oxodecanoyl-(acp)  (cytoplasm)

13. (3R)-3-Hydroxydecanoyl-[acyl-carrier-protein]:NADP+ oxidoreductase (R04534), EC 1.1.1.100, 2.3.1.85, 2.3.1.86
   NADP+ + (3R)-3-Hydroxydecanoyl-(acyl-carrier protein) <=> NADPH + H+ + 3-Oxodecanoyl-(acp)  (cytoplasm)

14. Decanoyl-[acyl-carrier protein]:malonyl-[acyl-carrier-protein] C-acyltransferase (R04963), EC 2.3.1.179, 2.3.1.180, 2.3.1.41, 2.3.1.85, 2.3.1.86
   Malonyl-(acyl-carrier protein) + Decanoyl-(acp) => CO2 + Acyl-carrier protein + 3-Oxododecanoyl-(acp)  (cytoplasm)

15. (3R)-3-Hydroxydodecanoyl-[acyl-carrier-protein]:NADP+ oxidoreductase (R04964), EC 1.1.1.100, 2.3.1.85, 2.3.1.86
   NADP+ + (R)-3-Hydroxydodecanoyl-(acp) <=> NADPH + H+ + 3-Oxododecanoyl-(acp)  (cytoplasm)

16. Tetradecanoyl-[acyl-carrier protein]:malonyl-[acyl-carrier-protein] C-acyltransferase (R04968), EC 2.3.1.179, 2.3.1.180, 2.3.1.41, 2.3.1.85, 2.3.1.86
   Malonyl-(acyl-carrier protein) + Tetradecanoyl-(acp) => CO2 + Acyl-carrier protein + 3-Oxohexadecanoyl-(acp)  (cytoplasm)

17. (3R)-3-Hydroxypalmitoyl-[acyl-carrier-protein]:NADP+ oxidoreductase (R04543), EC 1.1.1.100, 2.3.1.85, 2.3.1.86
   NADP+ + (3R)-3-Hydroxypalmitoyl-(acyl-carrier protein) <=> NADPH + H+ + 3-Oxohexadecanoyl-(acp)  (cytoplasm)

18. 3oxoacyl-acp synthase (c18:0) (R07762), EC 2.3.1.179, 2.3.1.41
   Malonyl-(acyl-carrier protein) + Hexadecanoyl-(acp) => CO2 + Acyl-carrier protein + 3-Oxostearoyl-(acp)  (cytoplasm)

19. 3oxoacyl-acp reductase (c18:0) (R07763), EC 1.1.1.100
   NADPH + H+ + 3-Oxostearoyl-(acp) <=> NADP+ + 3-Hydroxyoctadecanoyl-(acp)  (cytoplasm)

20. 3hydroxyacyl-acp dehydratase (c18:0) (R07764), EC 4.2.1.59
   3-Hydroxyoctadecanoyl-(acp) <=> H2O + (2E)-Octadecenoyl-(acp)  (cytoplasm)

21. rxn07579 (R07765), EC 1.3.1.9
   NADH + H+ + (2E)-Octadecenoyl-(acp) <=> NAD+ + Octadecanoyl-(acyl-carrier protein)  (cytoplasm)

22. Steroyl desaturase (R03370), EC 1.14.19.2
   Oxygen + Reduced ferredoxin + Octadecanoyl-(acyl-carrier protein) => 2 H2O + Oxidized ferredoxin + Oleoyl-[acyl-carrier protein]  (cytoplasm)

23. Oleoyl desaturase (Oleoyldesat), EC 1.14.19.-
   Oxygen + Reduced ferredoxin + Oleoyl-[acyl-carrier protein] <=> 2 H2O + Oxidized ferredoxin + Linoleoyl-[acyl-carrier protein]  (cytoplasm)

24. fatty-acyl-ACP hydrolase (R08163), EC 3.1.2.14
   H2O + Octadecanoyl-(acyl-carrier protein) => Acyl-carrier protein + Octadecanoic_acid  (cytoplasm)

25. (3R)-3-Hydroxybutanoyl-[acyl-carrier-protein] hydro-lyase (R04428), EC 2.3.1.85, 2.3.1.86, 3.5.1.108, 4.2.1.59
   (3R)-3-Hydroxybutanoyl-(acyl-carrier protein) <=> H2O + But-2-enoyl-(acyl-carrier protein)  (cytoplasm)

26. Butyryl-[acyl-carrier protein]:malonyl-CoA C-acyltransferase(decarboxylating, oxoacyl- and enoyl-reducing and thioester-hydrolysing) (R04430), EC 2.3.1.85
   NADP+ + Butyryl-(acp) <=> NADPH + H+ + But-2-enoyl-(acyl-carrier protein)  (cytoplasm)

27. (3R)-3-Hydroxybutanoyl-[acyl-carrier-protein] hydro-lyase (R04535), EC 2.3.1.85, 2.3.1.86, 3.5.1.108, 4.2.1.59
   (3R)-3-Hydroxydecanoyl-(acyl-carrier protein) <=> H2O + trans-Dec-2-enoyl-(acp)  (cytoplasm)

28. Decanoyl-[acyl-carrier protein]:malonyl-CoA C-acyltransferase(decarboxylating, oxoacyl- and enoyl-reducing and thioester-hydrolysing) (R04962), EC 2.3.1.85
   NADP+ + Decanoyl-(acp) <=> NADPH + H+ + trans-Dec-2-enoyl-(acp)  (cytoplasm)

29. (3R)-3-Hydroxybutanoyl-[acyl-carrier-protein] hydro-lyase (R04537), EC 2.3.1.85, 2.3.1.86, 3.5.1.108, 4.2.1.59
   (3R)-3-Hydroxyoctanoyl-(acyl-carrier protein) <=> H2O + trans-Oct-2-enoyl-(acp)  (cytoplasm)

30. Octanoyl-[acyl-carrier protein]:malonyl-CoA C-acyltransferase(decarboxylating, oxoacyl- and enoyl-reducing and thioester-hydrolysing) (R04959), EC 2.3.1.85
   NADP+ + Octanoyl-(acp) <=> NADPH + H+ + trans-Oct-2-enoyl-(acp)  (cytoplasm)

31. (3R)-3-hydroxypalmitoyl-[acyl-carrier-protein] hydro-lyase (R04544), EC 2.3.1.85, 2.3.1.86, 3.5.1.108, 4.2.1.59
   (3R)-3-Hydroxypalmitoyl-(acyl-carrier protein) <=> H2O + trans-Hexadec-2-enoyl-(acp)  (cytoplasm)

32. Hexadecanoyl-[acyl-carrier protein:malonyl-CoA C-acyltransferase(decarboxylating, oxoacyl- and enoyl-reducing and thioester-hydrolysing) (R04970), EC 2.3.1.85
   NADP+ + Hexadecanoyl-(acp) <=> NADPH + H+ + trans-Hexadec-2-enoyl-(acp)  (cytoplasm)

33. (3R)-3-Hydroxypalmitoyl-[acyl-carrier-protein] hydro-lyase (R04568), EC 2.3.1.85, 2.3.1.86, 3.5.1.108, 4.2.1.59
   (3R)-3-Hydroxytetradecanoyl-(acyl-carrier protein) <=> H2O + trans-Tetradec-2-enoyl-(acp)  (cytoplasm)

34. Tetradecanoyl-[acyl-carrier protein]:malonyl-CoA C-acyltransferase(decarboxylating, oxoacyl- and enoyl-reducing and thioester-hydrolysing) (R04967), EC 2.3.1.85
   NADP+ + Tetradecanoyl-(acp) <=> NADPH + H+ + trans-Tetradec-2-enoyl-(acp)  (cytoplasm)

35. Dodecanoyl-[acyl-carrier protein]: malonyl-CoA C-acyltransferase(decarboxylating, oxoacyl- and enoyl-reducing and thioester-hydrolysing) (R04725), EC 2.3.1.85
   NADP+ + Dodecanoyl-(acyl-carrier protein) <=> NADPH + H+ + trans-Dodec-2-enoyl-(acp)  (cytoplasm)

36. (3R)-3-Hydroxybutanoyl-[acyl-carrier-protein] hydro-lyase (R04965), EC 2.3.1.85, 2.3.1.86, 3.5.1.108, 4.2.1.59
   (R)-3-Hydroxydodecanoyl-(acp) <=> H2O + trans-Dodec-2-enoyl-(acp)  (cytoplasm)

37. (3R)-3-Hydroxybutanoyl-[acyl-carrier-protein] hydro-lyase (R04954), EC 2.3.1.85, 2.3.1.86, 3.5.1.108, 4.2.1.59
   (R)-3-Hydroxyhexanoyl-(acp) <=> H2O + trans-Hex-2-enoyl-(acp)  (cytoplasm)

38. Hexanoyl-[acyl-carrier protein]:oxoacyl- and enoyl-reducing and thioester-hydrolysing) (R04956), EC 2.3.1.85
   NADP+ + Hexanoyl-(acp) <=> NADPH + H+ + trans-Hex-2-enoyl-(acp)  (cytoplasm)

39. fatty-acyl-ACP hydrolase (R08159), EC 2.3.1.85
   H2O + Tetradecanoyl-(acp) => Acyl-carrier protein + Tetradecanoic acid  (cytoplasm)